Pathway: Metabolic pathways - Geobacillus sp. C56-T3 (part 7 of 8)
KEGG pathway gct01100
Organism: Geobacillus sp. C56-T3 (Prokaryotes > Bacteria > Bacilli > Geobacillus)
Genes are placed on KEGG's reference pathway by orthology. The organism may not use every step.

Further reactions
  2-Oxobutanoate <=> 2-(alpha-Hydroxypropyl)thiamine diphosphate. 2-Oxobutanoate + Thiamin diphosphate <=> 2-(alpha-Hydroxypropyl)thiamine diphosphate + CO2 (R10996, EC 1.2.4.4). Catalysed by 2-oxoisovalerate dehydrogenase E1 component subunit alpha: GC56T3_1112; 2-oxoisovalerate dehydrogenase E1 component subunit beta: GC56T3_1113.
  2-(alpha-Hydroxypropyl)thiamine diphosphate <=> Enzyme N6-(S-propyldihydrolipoyl)lysine. 2-(alpha-Hydroxypropyl)thiamine diphosphate + Enzyme N6-(lipoyl)lysine <=> Enzyme N6-(S-propyldihydrolipoyl)lysine + Thiamin diphosphate (R10997, EC 1.2.4.4). Catalysed by 2-oxoisovalerate dehydrogenase E1 component subunit alpha: GC56T3_1112; 2-oxoisovalerate dehydrogenase E1 component subunit beta: GC56T3_1113.
  (S)-3-Methyl-2-oxopentanoic acid <=> L-Isoleucine. L-Isoleucine + NAD+ + H2O <=> (S)-3-Methyl-2-oxopentanoic acid + Ammonia + NADH + H+ (R02196, EC 1.4.1.9). Catalysed by leucine dehydrogenase: GC56T3_1109.
  (S)-3-Methyl-2-oxopentanoic acid <=> [Dihydrolipoyllysine-residue (2-methylpropanoyl)transferase] S-(2-methylbutanoyl)dihydrolipoyllysine. (S)-3-Methyl-2-oxopentanoic acid + Enzyme N6-(lipoyl)lysine <=> [Dihydrolipoyllysine-residue (2-methylpropanoyl)transferase] S-(2-methylbutanoyl)dihydrolipoyllysine + CO2 (R04225, EC 1.2.4.4). Catalysed by 2-oxoisovalerate dehydrogenase E1 component subunit alpha: GC56T3_1112; 2-oxoisovalerate dehydrogenase E1 component subunit beta: GC56T3_1113.
  (S)-2-Methylbutanoyl-CoA <=> [Dihydrolipoyllysine-residue (2-methylpropanoyl)transferase] S-(2-methylbutanoyl)dihydrolipoyllysine. (S)-2-Methylbutanoyl-CoA + Enzyme N6-(dihydrolipoyl)lysine <=> CoA + [Dihydrolipoyllysine-residue (2-methylpropanoyl)transferase] S-(2-methylbutanoyl)dihydrolipoyllysine (R03174, EC 2.3.1.168). Catalysed by 2-oxoisovalerate dehydrogenase E2 component (dihydrolipoyl transacylase): GC56T3_1114.
  alpha-D-Glucose <=> D-Fructose (R00878, EC 5.3.1.5). Catalysed by xylose isomerase: GC56T3_1664.
  D-Fructose <=> D-Fructose 6-phosphate. ATP + D-Fructose <=> ADP + D-Fructose 6-phosphate (R00760, EC 2.7.1.4). Catalysed by fructokinase: GC56T3_3216.
  D-Fructose 1-phosphate <=> Glycerone phosphate. D-Fructose 1-phosphate <=> Glycerone phosphate + D-Glyceraldehyde (R02568, EC 4.1.2.13). Catalysed by fructose-bisphosphate aldolase, class II: GC56T3_3371.
  D-Fructose 1-phosphate <=> D-Fructose 1,6-bisphosphate. ATP + D-Fructose 1-phosphate <=> ADP + D-Fructose 1,6-bisphosphate (R13203, EC 2.7.1.56). Catalysed by 1-phosphofructokinase: GC56T3_1698.
  D-Fructose <=> D-Fructose 1-phosphate. Protein N(pi)-phospho-L-histidine + D-Fructose <=> Protein histidine + D-Fructose 1-phosphate (R03232, EC 2.7.1.202). Catalysed by fructose PTS system EIIBC or EIIC component: GC56T3_1699.
  alpha-D-Glucose <=> beta-D-Glucose (R01602, EC 5.1.3.3). Catalysed by aldose 1-epimerase: GC56T3_1629, GC56T3_1639.
  beta-D-Glucose <=> beta-D-Glucose 6-phosphate. ATP + beta-D-Glucose <=> ADP + beta-D-Glucose 6-phosphate (R01600, EC 2.7.1.2). Catalysed by glucokinase: GC56T3_1045.
  alpha-D-Glucose 6-phosphate <=> alpha-D-Glucose. Protein N(pi)-phospho-L-histidine + D-Glucose <=> Protein histidine + alpha-D-Glucose 6-phosphate (R02738, EC 2.7.1.199). Catalysed by sugar PTS system EIIA component: GC56T3_3425; glucose PTS system EIICBA or EIICB component: GC56T3_2562.
  CTP <=> CMP. CTP + H2O <=> CMP + Diphosphate (R00515, EC 3.6.1.-). Catalysed by nucleoside triphosphate pyrophosphatase: GC56T3_0872.
  CMP <=> Cytidine. CMP + H2O <=> Cytidine + Orthophosphate (R00511, EC 3.1.3.5). Catalysed by 5'-nucleotidase: GC56T3_1776.
  Cytidine <=> Uridine. Cytidine + H2O <=> Uridine + Ammonia (R01878, EC 3.5.4.5). Catalysed by cytidine deaminase: GC56T3_1001.
  Uracil <=> Pseudouridine 5'-phosphate. Uracil + D-Ribose 5-phosphate <=> Pseudouridine 5'-phosphate + H2O (R01055, EC 4.2.1.70). Catalysed by pseudouridylate synthase: GC56T3_2170.
  Cytidine <=> Cytosine. Cytidine + Orthophosphate <=> Cytosine + alpha-D-Ribose 1-phosphate (R02296, EC 2.4.2.2). Catalysed by pyrimidine-nucleoside phosphorylase: GC56T3_1191.
  CMP <=> Cytidine. ATP + Cytidine <=> ADP + CMP (R00513, EC 2.7.1.48). Catalysed by uridine kinase: GC56T3_0156, GC56T3_0944.
  CMP <=> Cytidine. UTP + Cytidine <=> UDP + CMP (R00516). Catalysed by uridine kinase: GC56T3_0156, GC56T3_0944.
  CMP <=> Cytidine. GTP + Cytidine <=> GDP + CMP (R00517, EC 2.7.1.48). Catalysed by uridine kinase: GC56T3_0156, GC56T3_0944.
  CMP <=> Cytidine. dATP + Cytidine <=> dADP + CMP (R01548). Catalysed by uridine kinase: GC56T3_0156, GC56T3_0944.
  CMP <=> Cytidine. dGTP + Cytidine <=> dGDP + CMP (R02091). Catalysed by uridine kinase: GC56T3_0156, GC56T3_0944.
  CMP <=> Cytidine. dCTP + Cytidine <=> dCDP + CMP (R02371). Catalysed by uridine kinase: GC56T3_0156, GC56T3_0944.
  CMP <=> Cytidine. dUTP + Cytidine <=> dUDP + CMP (R02372). Catalysed by uridine kinase: GC56T3_0156, GC56T3_0944.
  CDP <=> CMP. ATP + CMP <=> ADP + CDP (R00512, EC 2.7.4.25). Catalysed by CMP/dCMP kinase: GC56T3_1275.
  dUDP <=> dUMP. ATP + dUMP <=> ADP + dUDP (R02098, EC 2.7.4.9). Catalysed by dTMP kinase: GC56T3_0023.
  dUMP <=> dCMP. dCMP + H2O <=> dUMP + Ammonia (R01663, EC 3.5.4.12). Catalysed by dCMP deaminase: GC56T3_0974.
  Glutaryl-CoA <=> Glutaconyl-1-CoA. Glutaryl-CoA + Acceptor <=> Glutaconyl-1-CoA + Reduced acceptor (R05579, EC 1.3.99.32). Catalysed by glutaryl-CoA dehydrogenase (non-decarboxylating): GC56T3_3025.
  D-Lysine <=> 6-Amino-2-oxohexanoate. D-Lysine + 2-Oxo acid <=> 6-Amino-2-oxohexanoate + D-Amino acid (R02851, EC 2.6.1.21). Catalysed by D-alanine transaminase: GC56T3_2889.
  D-Serine <=> Pyruvate. D-Serine <=> Pyruvate + Ammonia (R00221, EC 4.3.1.18). Catalysed by D-serine dehydratase: GC56T3_1600.
  L-Serine <=> Dehydroalanine. L-Serine <=> Dehydroalanine + H2O (R00590, EC 4.3.1.17). Catalysed by L-serine dehydratase: GC56T3_2369, GC56T3_2370.
  L-Serine <=> 5,10-Methylenetetrahydromethanopterin. L-Serine + 5,6,7,8-Tetrahydromethanopterin <=> 5,10-Methylenetetrahydromethanopterin + Glycine + H2O (R09099, EC 2.1.2.1). Catalysed by glycine hydroxymethyltransferase: GC56T3_3353.
  Uroporphyrinogen I <=> Coproporphyrinogen I. Uroporphyrinogen I <=> Coproporphyrinogen I + 4 CO2 (R04972, EC 4.1.1.37). Catalysed by uroporphyrinogen decarboxylase: GC56T3_2900.
  Heme <=> Heme O. Heme + H2O + trans,trans-Farnesyl diphosphate <=> Heme O + Diphosphate (R07411, EC 2.5.1.141). Catalysed by heme o synthase: GC56T3_2492.
  Heme O <=> Heme A. Heme O + H2O + 2 Acceptor <=> Heme A + 2 Reduced acceptor (R07412, EC 1.17.99.9). Catalysed by heme a synthase: GC56T3_2493.
  Hydroxyproline <=> L-1-Pyrroline-3-hydroxy-5-carboxylate. Hydroxyproline + NAD+ <=> L-1-Pyrroline-3-hydroxy-5-carboxylate + NADH + H+ (R03291, EC 1.5.1.2). Catalysed by pyrroline-5-carboxylate reductase: GC56T3_1172.
  Hydroxyproline <=> L-1-Pyrroline-3-hydroxy-5-carboxylate. Hydroxyproline + NADP+ <=> L-1-Pyrroline-3-hydroxy-5-carboxylate + NADPH + H+ (R03293, EC 1.5.1.2). Catalysed by pyrroline-5-carboxylate reductase: GC56T3_1172.
  alpha-D-Ribose 1-phosphate <=> D-Ribose 5-phosphate (R01057, EC 5.4.2.2, 5.4.2.7). Catalysed by phosphoglucomutase: GC56T3_2964; phosphopentomutase: GC56T3_1189; phosphomannomutase / phosphoglucomutase: GC56T3_0412.
  UMP <=> UTP. UTP + H2O <=> UMP + Diphosphate (R00662, EC 3.6.1.-). Catalysed by nucleoside triphosphate pyrophosphatase: GC56T3_0872.
  UMP <=> Uridine. UMP + H2O <=> Uridine + Orthophosphate (R00963, EC 3.1.3.5). Catalysed by 5'-nucleotidase: GC56T3_1776.
  UMP <=> Uracil. UMP + Diphosphate <=> Uracil + 5-Phospho-alpha-D-ribose 1-diphosphate (R00966, EC 2.4.2.9). Catalysed by uracil phosphoribosyltransferase: GC56T3_3352; pyrimidine operon attenuation protein / uracil phosphoribosyltransferase: GC56T3_2434.
  UMP <=> Uridine. UTP + Uridine <=> UDP + UMP (R00967). Catalysed by uridine kinase: GC56T3_0156, GC56T3_0944.
  UMP <=> Uridine. GTP + Uridine <=> GDP + UMP (R00968, EC 2.7.1.48). Catalysed by uridine kinase: GC56T3_0156, GC56T3_0944.
  UMP <=> Uridine. ITP + Uridine <=> IDP + UMP (R00970). Catalysed by uridine kinase: GC56T3_0156, GC56T3_0944.
  UMP <=> Uridine. dGTP + Uridine <=> dGDP + UMP (R01880). Catalysed by uridine kinase: GC56T3_0156, GC56T3_0944.
  UMP <=> Uridine. dTTP + Uridine <=> dTDP + UMP (R02097). Catalysed by uridine kinase: GC56T3_0156, GC56T3_0944.
  UMP <=> Uridine. dCTP + Uridine <=> dCDP + UMP (R02327). Catalysed by uridine kinase: GC56T3_0156, GC56T3_0944.
  UMP <=> Uridine. dUTP + Uridine <=> dUDP + UMP (R02332). Catalysed by uridine kinase: GC56T3_0156, GC56T3_0944.
  Thiamin diphosphate <=> Thiamin monophosphate. Thiamin diphosphate + H2O <=> Thiamin monophosphate + Orthophosphate (R00615, EC 3.6.1.-). Catalysed by ribosome biogenesis GTPase / thiamine phosphate phosphatase: GC56T3_2377.
  Thiamin diphosphate <=> Thiamin triphosphate. Thiamin diphosphate + ADP <=> Thiamin triphosphate + AMP (R11319, EC 2.7.4.3). Catalysed by adenylate kinase: GC56T3_0127.
  Inositol 1-phosphate <=> myo-Inositol. Inositol 1-phosphate + H2O <=> myo-Inositol + Orthophosphate (R01185, EC 3.1.3.25). Catalysed by myo-inositol-1(or 4)-monophosphatase: GC56T3_2505.
  Links Menaquinol and Menaquinone. 2 Menaquinol + Oxygen + n H+ <=> 2 Menaquinone + 2 H2O + n H+ (R09492, EC 7.1.1.5). Catalysed by cytochrome aa3-600 menaquinol oxidase subunit II: GC56T3_3441; cytochrome aa3-600 menaquinol oxidase subunit I: GC56T3_3440; cytochrome aa3-600 menaquinol oxidase subunit III: GC56T3_3439; cytochrome aa3-600 menaquinol oxidase subunit IV: GC56T3_3438.
  2-Polyprenyl-6-methoxy-1,4-benzoquinone <=> 2-Polyprenyl-3-methyl-6-methoxy-1,4-benzoquinone. 2-Polyprenyl-6-methoxy-1,4-benzoquinone + S-Adenosyl-L-methionine <=> 2-Polyprenyl-3-methyl-6-methoxy-1,4-benzoquinone + S-Adenosyl-L-homocysteine (R08774). Catalysed by demethylmenaquinone methyltransferase / 2-methoxy-6-polyprenyl-1,4-benzoquinol methylase: GC56T3_1291.
  Links Ubiquinol and Ubiquinone. 2 Ubiquinol + Oxygen + 4 H+ <=> 2 Ubiquinone + 2 H2O + 4 H+ (R11325, EC 7.1.1.7). Catalysed by cytochrome bd ubiquinol oxidase subunit I: GC56T3_0623, GC56T3_1432; cytochrome bd ubiquinol oxidase subunit II: GC56T3_0622, GC56T3_1433.
  L-Homocysteine <=> Hydrogen sulfide. L-Homocysteine + H2O <=> Hydrogen sulfide + Ammonia + 2-Oxobutanoate (R01283, EC 4.4.1.2). Catalysed by cystathionine gamma-lyase / homocysteine desulfhydrase: GC56T3_0952.
  meso-2,6-Diaminoheptanedioate <=> UDP-N-acetylmuramoyl-L-alanyl-gamma-D-glutamyl-meso-2,6-diaminopimelate. ATP + UDP-N-acetylmuramoyl-L-alanyl-D-glutamate + meso-2,6-Diaminoheptanedioate <=> ADP + Orthophosphate + UDP-N-acetylmuramoyl-L-alanyl-gamma-D-glutamyl-meso-2,6-diaminopimelate (R02788, EC 6.3.2.13). Catalysed by UDP-N-acetylmuramoyl-L-alanyl-D-glutamate--2,6-diaminopimelate ligase: GC56T3_2458.
  UDP-N-acetylmuramoyl-L-alanyl-gamma-D-glutamyl-meso-2,6-diaminopimelate <=> UDP-N-acetylmuramoyl-L-alanyl-D-glutamyl-6-carboxy-L-lysyl-D-alanyl-D-alanine. ATP + UDP-N-acetylmuramoyl-L-alanyl-gamma-D-glutamyl-meso-2,6-diaminopimelate + D-Alanyl-D-alanine <=> ADP + Orthophosphate + UDP-N-acetylmuramoyl-L-alanyl-D-glutamyl-6-carboxy-L-lysyl-D-alanyl-D-alanine (R04617, EC 6.3.2.10). Catalysed by UDP-N-acetylmuramoyl-tripeptide--D-alanyl-D-alanine ligase: GC56T3_0204.
  UDP-N-acetylmuramoyl-L-alanyl-D-glutamyl-6-carboxy-L-lysyl-D-alanyl-D-alanine <=> Undecaprenyl-diphospho-N-acetylmuramoyl-L-alanyl-D-glutamyl-meso-2,6-diaminopimeloyl-D-alanyl-D-alanine. UDP-N-acetylmuramoyl-L-alanyl-D-glutamyl-6-carboxy-L-lysyl-D-alanyl-D-alanine + di-trans,poly-cis-Undecaprenyl phosphate <=> UMP + Undecaprenyl-diphospho-N-acetylmuramoyl-L-alanyl-D-glutamyl-meso-2,6-diaminopimeloyl-D-alanyl-D-alanine (R05630, EC 2.7.8.13). Catalysed by phospho-N-acetylmuramoyl-pentapeptide-transferase: GC56T3_2456.
  Undecaprenyl-diphospho-N-acetylmuramoyl-L-alanyl-D-glutamyl-meso-2,6-diaminopimeloyl-D-alanyl-D-alanine <=> Undecaprenyl-diphospho-N-acetylmuramoyl-(N-acetylglucosamine)-L-alanyl-D-glutamyl-meso-2,6-diaminopimeloyl-D-alanyl-D-alanine. Undecaprenyl-diphospho-N-acetylmuramoyl-L-alanyl-D-glutamyl-meso-2,6-diaminopimeloyl-D-alanyl-D-alanine + UDP-N-acetyl-alpha-D-glucosamine <=> Undecaprenyl-diphospho-N-acetylmuramoyl-(N-acetylglucosamine)-L-alanyl-D-glutamyl-meso-2,6-diaminopimeloyl-D-alanyl-D-alanine + UDP (R05032, EC 2.4.1.227). Catalysed by UDP-N-acetylglucosamine--N-acetylmuramyl-(pentapeptide) pyrophosphoryl-undecaprenol N-acetylglucosamine transferase: GC56T3_0199.
  Sucrose <=> D-Glucose + D-Fructose. Sucrose + H2O <=> D-Fructose + D-Glucose (R00801, EC 3.2.1.20). Catalysed by alpha-glucosidase: GC56T3_2947.
  alpha,alpha'-Trehalose 6-phosphate <=> D-Glucose. H2O + alpha,alpha'-Trehalose 6-phosphate <=> D-Glucose + D-Glucose 6-phosphate (R00837, EC 3.2.1.93). Catalysed by trehalose-6-phosphate hydrolase: GC56T3_1796.
  D-Glucuronolactone <=> D-Glucarate. D-Glucuronolactone + NAD+ + 2 H2O <=> D-Glucarate + NADH + H+ (R02957, EC 1.2.1.3). Catalysed by aldehyde dehydrogenase (NAD+): GC56T3_0175, GC56T3_1491, GC56T3_2046.
  2,5-Dioxopentanoate <=> 2-Oxoglutarate. 2,5-Dioxopentanoate + NAD+ + H2O <=> 2-Oxoglutarate + NADH + H+ (R11768, EC 1.2.1.-). Catalysed by alpha-ketoglutaric semialdehyde dehydrogenase: GC56T3_0427, GC56T3_1548, GC56T3_2131.
  L-Arabinose <=> L-Ribulose (R01761, EC 5.3.1.4). Catalysed by L-arabinose isomerase: GC56T3_1623.
  O-Succinyl-L-homoserine <=> 2-Oxobutanoate. O-Succinyl-L-homoserine + H2O <=> 2-Oxobutanoate + Succinate + Ammonia (R00999, EC 2.5.1.48). Catalysed by cystathionine gamma-synthase: GC56T3_2679.
  O-Succinyl-L-homoserine <=> L-Homocysteine. O-Succinyl-L-homoserine + Hydrogen sulfide <=> L-Homocysteine + Succinate (R01288, EC 2.5.1.48). Catalysed by cystathionine gamma-synthase: GC56T3_2679.
  Indole-3-acetaldehyde <=> Indole-3-acetate. Indole-3-acetaldehyde + NAD+ + H2O <=> Indole-3-acetate + NADH + H+ (R02678, EC 1.2.1.3). Catalysed by aldehyde dehydrogenase (NAD+): GC56T3_0175, GC56T3_1491, GC56T3_2046.
  L-Tryptophan <=> Indolepyruvate. L-Tryptophan + H2O + Oxygen <=> Indolepyruvate + Ammonia + Hydrogen peroxide (R00677, EC 1.4.3.2). Catalysed by L-amino-acid oxidase: GC56T3_0330.
  (Indol-3-yl)acetamide <=> Indole-3-acetate. (Indol-3-yl)acetamide + H2O <=> Indole-3-acetate + Ammonia (R03096, EC 3.5.1.4). Catalysed by amidase: GC56T3_1234.
  Formylanthranilate <=> Anthranilate. Formylanthranilate + H2O <=> Formate + Anthranilate (R00988, EC 3.5.1.9). Catalysed by arylformamidase: GC56T3_1168.
  3-Hydroxyanthranilate <=> Cinnavalininate. 2 3-Hydroxyanthranilate + 4 Oxygen <=> Cinnavalininate + 2 Superoxide + 2 Hydrogen peroxide + 2 H+ (R02670, EC 1.11.1.21). Catalysed by catalase-peroxidase: GC56T3_1815.
  Nicotinate D-ribonucleotide <=> Nicotinate. Nicotinate D-ribonucleotide + Diphosphate + ADP + Orthophosphate <=> Nicotinate + 5-Phospho-alpha-D-ribose 1-diphosphate + ATP + H2O + H+ (R01724, EC 6.3.4.21). Catalysed by nicotinate phosphoribosyltransferase: GC56T3_1721.
  Nicotinate D-ribonucleotide <=> Nicotinate D-ribonucleoside. Nicotinate D-ribonucleotide + H2O <=> Nicotinate D-ribonucleoside + Orthophosphate (R03346, EC 3.1.3.5). Catalysed by 5'-nucleotidase: GC56T3_1776.
  Nicotinate D-ribonucleoside <=> Nicotinate. Nicotinate D-ribonucleoside + Orthophosphate <=> Nicotinate + alpha-D-Ribose 1-phosphate + H+ (R02295, EC 2.4.2.1). Catalysed by purine-nucleoside phosphorylase: GC56T3_1190; purine-nucleoside phosphorylase: GC56T3_1930.
  NAD+ <=> NADP+. ATP + NAD+ <=> ADP + NADP+ (R00104, EC 2.7.1.23). Catalysed by NAD+ kinase: GC56T3_2714.
  NAD+ <=> Nicotinamide. NAD+ + Histone N6-acetyl-L-lysine + H2O <=> Nicotinamide + Histone-L-lysine + O-Acetyl-ADP-ribose + H+ (R10633, EC 2.3.1.286). Catalysed by NAD-dependent protein deacetylase/lipoamidase: GC56T3_1858, GC56T3_2110.
  NAD+ <=> Nicotinamide. NAD+ + Protein N6-acetyl-L-lysine + H2O <=> Nicotinamide + Protein lysine + O-Acetyl-ADP-ribose + H+ (R10634, EC 2.3.1.286). Catalysed by NAD-dependent protein deacetylase/lipoamidase: GC56T3_1858, GC56T3_2110.
  dGDP <=> dGTP. dGTP + Pyruvate <=> dGDP + Phosphoenolpyruvate (R01858, EC 2.7.1.40). Catalysed by pyruvate kinase: GC56T3_0485, GC56T3_0754.
  dGDP <=> dGMP. ATP + dGMP <=> ADP + dGDP (R02090, EC 2.7.4.8). Catalysed by guanylate kinase: GC56T3_2387.
  dCDP <=> dCMP. ATP + dCMP <=> ADP + dCDP (R01665, EC 2.7.4.25). Catalysed by CMP/dCMP kinase: GC56T3_1275.
  4-Methyl-2-oxopentanoate <=> L-Leucine. L-Leucine + H2O + NAD+ <=> 4-Methyl-2-oxopentanoate + Ammonia + NADH + H+ (R01088, EC 1.4.1.9). Catalysed by leucine dehydrogenase: GC56T3_1109.
  Links Enzyme N6-(lipoyl)lysine + 4-Methyl-2-oxopentanoate and [Dihydrolipoyllysine-residue (2-methylpropanoyl)transferase] S-(3-methylbutanoyl)dihydrolipoyllysine. 4-Methyl-2-oxopentanoate + Enzyme N6-(lipoyl)lysine <=> [Dihydrolipoyllysine-residue (2-methylpropanoyl)transferase] S-(3-methylbutanoyl)dihydrolipoyllysine + CO2 (R01702, EC 1.2.4.4). Catalysed by 2-oxoisovalerate dehydrogenase E1 component subunit alpha: GC56T3_1112; 2-oxoisovalerate dehydrogenase E1 component subunit beta: GC56T3_1113.
  L-Alanine <=> Pyruvate. L-Alanine + NAD+ + H2O <=> Pyruvate + Ammonia + NADH + H+ (R00396, EC 1.4.1.1). Catalysed by alanine dehydrogenase: GC56T3_0741, GC56T3_3428.
  L-Alanine <=> D-Alanine (R00401, EC 5.1.1.1). Catalysed by alanine racemase: GC56T3_0210.
  Formate <=> CO2. Formate + NAD+ <=> H+ + CO2 + NADH (R00519, EC 1.17.1.9). Catalysed by formate dehydrogenase major subunit: GC56T3_3012.
  N(omega)-Hydroxyarginine <=> Nitric oxide. 2 N(omega)-Hydroxyarginine + Reduced flavodoxin + 2 Oxygen <=> 2 L-Citrulline + 2 Nitric oxide + Oxidized flavodoxin + 2 H2O (R11713, EC 1.14.14.47). Catalysed by nitric-oxide synthase, bacterial: GC56T3_1838.
  4-Guanidinobutanamide <=> 4-Guanidinobutanoate. 4-Guanidinobutanamide + H2O <=> 4-Guanidinobutanoate + Ammonia (R03180, EC 3.5.1.4). Catalysed by amidase: GC56T3_1234.
  D-Arginine <=> 5-Guanidino-2-oxopentanoate. D-Arginine + 2-Oxo acid <=> 5-Guanidino-2-oxopentanoate + D-Amino acid (R02924, EC 2.6.1.21). Catalysed by D-alanine transaminase: GC56T3_2889.
  L-Arginine <=> N(omega)-Hydroxyarginine. 2 L-Arginine + 2 Reduced flavodoxin + 2 Oxygen <=> 2 N(omega)-Hydroxyarginine + 2 Oxidized flavodoxin + 2 H2O (R11712, EC 1.14.14.47). Catalysed by nitric-oxide synthase, bacterial: GC56T3_1838.
  L-Citrulline <=> L-Arginine. 2 L-Arginine + 3 Reduced flavodoxin + 4 Oxygen <=> 2 L-Citrulline + 2 Nitric oxide + 3 Oxidized flavodoxin + 4 H2O (R11711, EC 1.14.14.47). Catalysed by nitric-oxide synthase, bacterial: GC56T3_1838.
  Indole <=> L-Tryptophan. L-Serine + Indole <=> L-Tryptophan + H2O (R00674, EC 4.2.1.20). Catalysed by tryptophan synthase alpha chain: GC56T3_1303; tryptophan synthase beta chain: GC56T3_1302.
  Pyridoxamine phosphate <=> Pyridoxamine. ATP + Pyridoxamine <=> ADP + Pyridoxamine phosphate (R02493, EC 2.7.1.35). Catalysed by pyridoxine kinase: GC56T3_3430.
  D-Gluconic acid <=> 6-Phospho-D-gluconate. ATP + D-Gluconic acid <=> ADP + 6-Phospho-D-gluconate (R01737, EC 2.7.1.12). Catalysed by gluconokinase: GC56T3_1582.
  O-Phospho-L-serine <=> L-Cysteine. O-Phospho-L-serine + Hydrogen sulfide <=> L-Cysteine + Orthophosphate (R07274, EC 2.5.1.47). Catalysed by cysteine synthase: GC56T3_0064, GC56T3_1989.
  Thiamine <=> 5-(2-Hydroxyethyl)-4-methylthiazole + 4-Amino-5-hydroxymethyl-2-methylpyrimidine. Thiamine + H2O <=> 4-Amino-5-hydroxymethyl-2-methylpyrimidine + 5-(2-Hydroxyethyl)-4-methylthiazole + H+ (R02133, EC 3.5.99.2). Catalysed by thiaminase (transcriptional activator TenA): GC56T3_2943.
  4-Amino-5-aminomethyl-2-methylpyrimidine <=> 4-Amino-5-hydroxymethyl-2-methylpyrimidine. 4-Amino-5-aminomethyl-2-methylpyrimidine + H2O <=> 4-Amino-5-hydroxymethyl-2-methylpyrimidine + Ammonia (R09993, EC 3.5.99.2). Catalysed by thiaminase (transcriptional activator TenA): GC56T3_2943.
  Thymine <=> Thymidine. Thymidine + Orthophosphate <=> Thymine + 2-Deoxy-D-ribose 1-phosphate (R01570, EC 2.4.2.2). Catalysed by pyrimidine-nucleoside phosphorylase: GC56T3_1191.
  Thymidine <=> dTMP. ATP + Thymidine <=> ADP + dTMP (R01567, EC 2.7.1.21). Catalysed by thymidine kinase: GC56T3_3365.
  dTTP <=> dTMP. dTTP + H2O <=> dTMP + Diphosphate (R11323, EC 3.6.1.-). Catalysed by nucleoside triphosphate pyrophosphatase: GC56T3_0872.
  Thymidine <=> dTMP. dTMP + H2O <=> Thymidine + Orthophosphate (R01569, EC 3.1.3.5). Catalysed by 5'-nucleotidase: GC56T3_1776.
  7,8-Diaminononanoate <=> 8-Amino-7-(carboxyamino)nonanoate. 7,8-Diaminononanoate + CO2 <=> 8-Amino-7-(carboxyamino)nonanoate (R12933, EC 6.3.3.3). Catalysed by dethiobiotin synthetase: GC56T3_0487.
  3-Hydroxypimeloyl-CoA <=> 3-Oxopimeloyl-CoA. 3-Hydroxypimeloyl-CoA + NAD+ <=> 3-Oxopimeloyl-CoA + NADH + H+ (R05305, EC 1.1.1.35). Catalysed by 3-hydroxyacyl-CoA dehydrogenase: GC56T3_0495.
  3-Oxopimeloyl-CoA <=> Glutaryl-CoA. 3-Oxopimeloyl-CoA + CoA <=> Glutaryl-CoA + Acetyl-CoA (R05586, EC 2.3.1.16). Catalysed by acetyl-CoA acyltransferase: GC56T3_0496, GC56T3_0715, GC56T3_2231.
  Biotin <=> Biotinyl-5'-AMP. ATP + Biotin <=> Diphosphate + Biotinyl-5'-AMP (R01074, EC 6.3.4.15). Catalysed by BirA family transcriptional regulator, biotin operon repressor / biotin---[acetyl-CoA-carboxylase] ligase: GC56T3_1322.
  Biotinyl-5'-AMP <=> Holo-[carboxylase]. Biotinyl-5'-AMP + Apo-[carboxylase] <=> AMP + Holo-[carboxylase] (R05145, EC 6.3.4.15). Catalysed by BirA family transcriptional regulator, biotin operon repressor / biotin---[acetyl-CoA-carboxylase] ligase: GC56T3_1322.
  Urea <=> HCO3-. Urea + 2 H2O <=> HCO3- + 2 Ammonia (R13420, EC 3.5.1.5). Catalysed by urease subunit alpha: GC56T3_1592; urease subunit beta: GC56T3_1591; urease subunit gamma: GC56T3_1590.
  HCO3- <=> CO2. HCO3- + H+ <=> CO2 + H2O (R10092, EC 4.2.1.1). Catalysed by carbonic anhydrase: GC56T3_0645.
  Starch <=> Dextrin. Starch <=> Dextrin + Maltose (R02112, EC 3.2.1.1, 3.2.1.133). Catalysed by alpha-amylase: GC56T3_3190; cyclomaltodextrinase / maltogenic alpha-amylase / neopullulanase: GC56T3_2858.
  Cyclomaltodextrin <=> Maltodextrin. Cyclomaltodextrin + H2O <=> Maltodextrin (R03122, EC 3.2.1.54). Catalysed by cyclomaltodextrinase / maltogenic alpha-amylase / neopullulanase: GC56T3_2858.
  Maltodextrin <=> Maltose. Maltodextrin + H2O <=> Maltose (R11262, EC 3.2.1.1, 3.2.1.133). Catalysed by alpha-amylase: GC56T3_3190; cyclomaltodextrinase / maltogenic alpha-amylase / neopullulanase: GC56T3_2858.
  Maltose <=> D-Glucose. Maltose + H2O <=> 2 D-Glucose (R00028, EC 3.2.1.20). Catalysed by alpha-glucosidase: GC56T3_2947.
  4a-Hydroxytetrahydrobiopterin <=> Dihydrobiopterin. 4a-Hydroxytetrahydrobiopterin <=> Dihydrobiopterin + H2O (R04734, EC 4.2.1.96). Catalysed by 4a-hydroxytetrahydrobiopterin dehydratase: GC56T3_1529.
  Tetrahydrobiopterin <=> 7,8-Dihydrobiopterin. Tetrahydrobiopterin + NADP+ <=> 7,8-Dihydrobiopterin + NADPH + H+ (R11765, EC 1.5.1.3). Catalysed by dihydrofolate reductase: GC56T3_1764.
  (2S)-3-Sulfolactaldehyde <=> (S)-3-Sulfolactate. (2S)-3-Sulfolactaldehyde + NAD+ + H2O <=> (S)-3-Sulfolactate + NADH + H+ (R11677, EC 1.2.1.97). Catalysed by 3-sulfolactaldehyde dehydrogenase: GC56T3_1611.
  Reduced FMN <=> FMN. Reduced FMN + NADP+ <=> FMN + NADPH + H+ (R05706, EC 1.5.1.38). Catalysed by FMN reductase (NADPH): GC56T3_1859.
  L-Ribulose 5-phosphate <=> L-Ribulose. ATP + L-Ribulose <=> ADP + L-Ribulose 5-phosphate (R02439, EC 2.7.1.16). Catalysed by L-ribulokinase: GC56T3_1622.
  S-(Hydroxymethyl)glutathione <=> S-Formylglutathione. S-(Hydroxymethyl)glutathione + NAD+ <=> S-Formylglutathione + NADH + H+ (R06983, EC 1.1.1.284). Catalysed by S-(hydroxymethyl)glutathione dehydrogenase / alcohol dehydrogenase: GC56T3_0718.
  Molybdoenzyme molybdenum cofactor <=> Guanylyl molybdenum cofactor. Molybdoenzyme molybdenum cofactor + GTP <=> Guanylyl molybdenum cofactor + Diphosphate (R11581, EC 2.7.7.77). Catalysed by molybdenum cofactor guanylyltransferase: GC56T3_2784.
  Molybdoenzyme molybdenum cofactor <=> Cytidylyl molybdenum cofactor. Molybdoenzyme molybdenum cofactor + CTP <=> Cytidylyl molybdenum cofactor + Diphosphate (R11582, EC 2.7.7.76). Catalysed by molybdenum cofactor cytidylyltransferase: GC56T3_0434.
  5-Oxoproline <=> L-Glutamate. ATP + 5-Oxoproline + 2 H2O <=> ADP + Orthophosphate + L-Glutamate (R00251, EC 3.5.2.9). Catalysed by 5-oxoprolinase (ATP-hydrolysing) subunit A: GC56T3_2012.
  Propanoate <=> Propanoyl-CoA. ATP + Propanoate + CoA <=> AMP + Diphosphate + Propanoyl-CoA (R00925, EC 6.2.1.1). Catalysed by acetyl-CoA synthetase: GC56T3_0687, GC56T3_0699, GC56T3_0733.
  Propanoate <=> Propanoyl phosphate. ATP + Propanoate <=> ADP + Propanoyl phosphate (R01353, EC 2.7.2.1). Catalysed by acetate kinase: GC56T3_0707.
  D-Tagatose 6-phosphate <=> D-Tagatose 1,6-bisphosphate. D-Tagatose 6-phosphate + ATP <=> D-Tagatose 1,6-bisphosphate + ADP (R03236, EC 2.7.1.11). Catalysed by 6-phosphofructokinase 1: GC56T3_0753.
  D-Tagatose 6-phosphate <=> D-Tagatose 1,6-bisphosphate. CTP + D-Tagatose 6-phosphate <=> CDP + D-Tagatose 1,6-bisphosphate (R03237, EC 2.7.1.11). Catalysed by 6-phosphofructokinase 1: GC56T3_0753.
  D-Tagatose 6-phosphate <=> D-Tagatose 1,6-bisphosphate. UTP + D-Tagatose 6-phosphate <=> UDP + D-Tagatose 1,6-bisphosphate (R03238, EC 2.7.1.11). Catalysed by 6-phosphofructokinase 1: GC56T3_0753.
  D-Tagatose 6-phosphate <=> D-Tagatose 1,6-bisphosphate. ITP + D-Tagatose 6-phosphate <=> IDP + D-Tagatose 1,6-bisphosphate (R03239, EC 2.7.1.11). Catalysed by 6-phosphofructokinase 1: GC56T3_0753.
  myo-Inositol 4-phosphate <=> myo-Inositol. myo-Inositol 4-phosphate + H2O <=> myo-Inositol + Orthophosphate (R01186, EC 3.1.3.25). Catalysed by myo-inositol-1(or 4)-monophosphatase: GC56T3_2505.
  4-Aminobutyraldehyde <=> 4-Aminobutanoate. 4-Aminobutyraldehyde + NADP+ + H2O <=> 4-Aminobutanoate + NADPH + H+ (R01986, EC 1.2.1.3). Catalysed by aldehyde dehydrogenase (NAD+): GC56T3_0175, GC56T3_1491, GC56T3_2046.
  4-Aminobutyraldehyde <=> 4-Aminobutanoate. 4-Aminobutyraldehyde + NAD+ + H2O <=> 4-Aminobutanoate + NADH + H+ (R02549, EC 1.2.1.3). Catalysed by aldehyde dehydrogenase (NAD+): GC56T3_0175, GC56T3_1491, GC56T3_2046.
  5-Hydroxy-N-formylkynurenine <=> 5-Hydroxykynurenine. 5-Hydroxy-N-formylkynurenine + H2O <=> 5-Hydroxykynurenine + Formate (R04911, EC 3.5.1.9). Catalysed by arylformamidase: GC56T3_1168.
  3,4-Dihydroxymandelaldehyde <=> 3,4-Dihydroxyphenylethyleneglycol. 3,4-Dihydroxyphenylethyleneglycol + NAD+ <=> 3,4-Dihydroxymandelaldehyde + NADH + H+ (R04880, EC 1.1.1.1). Catalysed by S-(hydroxymethyl)glutathione dehydrogenase / alcohol dehydrogenase: GC56T3_0718; alcohol dehydrogenase, propanol-preferring: GC56T3_2812.
  L-Glutamate 5-semialdehyde <=> L-Glutamate. L-Glutamate 5-semialdehyde + NAD+ + H2O <=> L-Glutamate + NADH + H+ (R00245, EC 1.2.1.88). Catalysed by 1-pyrroline-5-carboxylate dehydrogenase: GC56T3_0164.
  3'-Phosphoadenylyl sulfate <=> Adenylyl sulfate. 3'-Phosphoadenylyl sulfate + H2O <=> Adenylyl sulfate + Orthophosphate (R00508, EC 3.1.3.7). Catalysed by bifunctional oligoribonuclease and PAP phosphatase NrnA: GC56T3_0746.
  Parapyruvate <=> Pyruvate. Parapyruvate <=> 2 Pyruvate (R00008, EC 4.1.3.17). Catalysed by 4-hydroxy-4-methyl-2-oxoglutarate aldolase: GC56T3_2840.
  D-Galactose <=> D-Tagatose (R13545, EC 5.3.1.4). Catalysed by L-arabinose isomerase: GC56T3_1623.
  Arabinan <=> L-Arabinose. Arabinan + H2O <=> Arabinan + L-Arabinose (R01762, EC 3.2.1.55). Catalysed by alpha-L-arabinofuranosidase: GC56T3_1627.
  sn-Glycerol 3-phosphate <=> Glycerone phosphate. sn-Glycerol 3-phosphate + NAD+ <=> Glycerone phosphate + NADH + H+ (R00842, EC 1.1.1.94). Catalysed by glycerol-3-phosphate dehydrogenase (NAD(P)+): GC56T3_1283.
  sn-Glycerol 3-phosphate <=> Glycerone phosphate. sn-Glycerol 3-phosphate + NADP+ <=> Glycerone phosphate + NADPH + H+ (R00844, EC 1.1.1.94). Catalysed by glycerol-3-phosphate dehydrogenase (NAD(P)+): GC56T3_1283.
  sn-Glycerol 3-phosphate <=> Glycerol. ATP + Glycerol <=> ADP + sn-Glycerol 3-phosphate (R00847, EC 2.7.1.30). Catalysed by glycerol kinase: GC56T3_2189.
  sn-Glycerol 3-phosphate <=> Glycerone phosphate. sn-Glycerol 3-phosphate + FAD <=> Glycerone phosphate + FADH2 (R00848, EC 1.1.5.3). Catalysed by glycerol-3-phosphate dehydrogenase: GC56T3_1349.
  sn-Glycerol 3-phosphate <=> 1-Acyl-sn-glycerol 3-phosphate. Acyl phosphate + sn-Glycerol 3-phosphate <=> 1-Acyl-sn-glycerol 3-phosphate + Orthophosphate (R12241, EC 2.3.1.275). Catalysed by acyl phosphate:glycerol-3-phosphate acyltransferase: GC56T3_1774.
